Lactobacillus reuteri strain 111l (Tjmoutinho/Lactobacillus): Butanoate metabolism
Organism: Limosilactobacillus reuteri
3 reactions and 2 genes.
The model file names no subsystems; reactions are grouped by the subsystem or pathway that their identifiers have in BiGG, VMH, KEGG or MetaCyc, so a group may be only a fragment of its pathway.

- NAD + BDOH ⇌ NADH + H+ + ACTN in the cytosol. (R,R)-Butane-2,3-diol:NAD+ oxidoreductase (EC 1.1.1.4), encoded by 1598_._331_._peg_._1556.
- ACTN ⇌ (S)-Acetoin in the cytosol. (R)-Acetoin racemase (EC 5.1.2.4), encoded by 1598_._331_._peg_._2177.
- NAD + ACTN ⇌ NADH + H+ + DTYL in the cytosol. Acetoin:NAD+ oxidoreductase (EC 1.1.1.-, 1.1.1.304, 1.1.1.5), encoded by 1598_._331_._peg_._1556.

Genes: 1598_._331_._peg_._1556, 1598_._331_._peg_._2177